One subsystem of AGORA2 Streptococcus agalactiae GB00653, a genome-scale metabolic model of Streptococcus agalactiae GB00653, version 2.01: 8 reactions and 8 genes.

- L-alanine <=> D-alanine in the cytosol. Alanine Racemase (EC 5.1.1.1), encoded by 1154927.3.373.peg. Rhea 20252; KEGG R00401; MetaNetX MNXR95693.
- 2 D-alanine + ATP => ADP + D-Alanyl-D-alanine + H+ + phosphate in the cytosol. D-alanine--D-alanine ligase (EC 6.3.2.4), no gene assigned. MetaNetX MNXR614.
- N-acetyl-L-aspartate(2-) + H2O => Acetate + L-aspartate in the cytosol. N-Acetyl-L-Aspartate Amidohydrolase (EC 3.5.1.15), encoded by SAG0336_RS120415. MetaNetX MNXR101806.
- L-aspartate + ATP + L-citrulline <=> AMP + N(omega)-(L-Arginino)succinate + H+ + Diphosphate in the cytosol. argininosuccinate synthase, reversible (EC 6.3.4.5), encoded by 1154927.3.1139_23.peg. MetaNetX MNXR783.
- N(omega)-(L-Arginino)succinate <=> L-arginine + Fumarate in the cytosol. Argininosuccinate Lyase (EC 4.3.2.1), encoded by 1154927.3.1138_26.peg or 1154927.3.505_25.peg. Rhea 24023; KEGG R01086; MetaNetX MNXR95948.
- L-aspartate + ATP + Ammonium => AMP + L-asparagine + H+ + Diphosphate in the cytosol. asparagine synthetase (EC 6.3.1.1), encoded by 1154927.3.1294.peg. MetaNetX MNXR81756.
- L-asparagine + H2O => L-aspartate + Ammonium in the cytosol. L-Asparagine Amidohydrolase / Cyanoamino Acid Metabolism / Nitrogen Metabolism Ec:3.5.1.1 Ec:3.5.1.38, encoded by 1154927.3.368_15.peg. MetaNetX MNXR81754.
- 2-Oxoglutarate + L-aspartate <=> L-glutamate + Oxaloacetate in the cytosol. Aspartate Transaminase (EC 2.6.1.1), encoded by 1154927.3.1368.peg. Rhea 21827; KEGG R00355; MetaNetX MNXR96079.

Subsystem: Alanine and aspartate metabolism